Listeria_monocytogenes_SLCC_7179 (opencobra/cobratoolbox): genome-scale metabolic model of Listeria monocytogenes
File Listeria_monocytogenes_SLCC_7179.mat in the GitHub repository opencobra/cobratoolbox.
Stefania Magnusdottir, Almut Heinken, Laura Kutt, Dmitry Ravcheev, Eugen Bauer, Ines Thiele

The model has 1315 reactions, 1098 metabolites and 822 genes. Metabolites by compartment: cytosol 958, extracellular space 140.

Subsystems (reactions, genes):
- Glycerophospholipid metabolism: 164, 19
- Exchange/demand reaction: 153, 112
- Transport, extracellular: 146, 162
- Fatty acid synthesis: 132, 8
- Nucleotide interconversion: 61, 28
- Cell wall biosynthesis: 57, 29
- Valine, leucine, and isoleucine metabolism: 34, 17
- Vitamin B12 metabolism: 33, 22
- Glycolysis/gluconeogenesis: 30, 38
- Folate metabolism: 26, 15
- Pyrimidine synthesis: 25, 15
- Arginine and Proline Metabolism: 24, 20
- Methionine and cysteine metabolism: 19, 15
- Fatty acid oxidation: 19, 5
- Glycine, serine, alanine and threonine metabolism: 19, 19
- Peptide metabolism: 18, 2
- Starch and sucrose metabolism: 17, 17
- Pyruvate metabolism: 16, 25
- Ubiquinone and other terpenoid-quinone biosynthesis: 16, 9
- NAD metabolism: 16, 13
- Pentose phosphate pathway: 16, 31
- Terpenoid backbone biosynthesis: 15, 12
- Histidine metabolism: 12, 11
- Citric acid cycle: 11, 7
- Purine synthesis: 11, 12
- Aminosugar metabolism: 11, 19
- Phenylalanine metabolism: 11, 13
- Pyrimidine catabolism: 11, 6
- CoA synthesis: 10, 10
- Alanine and aspartate metabolism: 10, 15
- Heme synthesis: 10, 11
- Inositol phosphate metabolism: 9, 6
- Tryptophan metabolism: 9, 8
- Energy metabolism: 9, 24
- Glyoxylate and dicarboxylate metabolism: 9, 4
- Purine catabolism: 8, 8
- Lysine metabolism: 8, 7
- Fructose and mannose metabolism: 8, 10
- Urea cycle: 7, 4
- Glutamate metabolism: 7, 8
- Vitamin B2 metabolism: 7, 12
- Galactose metabolism: 7, 6
- Propanoate metabolism: 5, 9
- Butanoate metabolism: 5, 3
- Squalene and cholesterol synthesis: 5, 5
- Vitamin B6 metabolism: 4, 5
- Pentose and glucuronate interconversions: 4, 8
- Nucleotide salvage pathway: 4, 4
- Glutathione metabolism: 4, 5
- Bile acid metabolism: 4, 1
- Thiamine metabolism: 4, 6
- Cholesterol metabolism: 3, 5
- Nucleotide sugar metabolism: 3, 3
- Tyrosine metabolism: 3, 3
- ROS detoxification: 3, 4
- Unassigned: 3, 3
- Biotin metabolism: 2, 3
- Oxidative phosphorylation: 2, 1
- tRNA Charging: 2, 2
- Benzoate degradation: 1, 1
- beta-Alanine metabolism: 1, 1
- Aminobenzoate degradation: 1, 1
- N-glycan synthesis: 1, 1
- Tetrahydrobiopterin metabolism: 1, 1
- Miscellaneous: 1, 0
- Biosynthesis of siderophore group nonribosomal peptides: 1, 1
- Lipoate metabolism: 1, 2
- Naphthalene degradation: 1, 1
- Plant polysaccharide degradation: 1, 1
- Lipopolysaccharide biosynthesis: 1, 1
- Others: 1, 1
- Sulfur metabolism: 1, 3
- Reactions with no subsystem: 1, 0

Biomass reaction biomass205: 37.16 Water + 0.0079397 Nicotinamide adenine dinucleotide phosphate + 0.0079397 acyl carrier protein + 0.0079397 Coenzyme A + 0.0079397 Thiamine diphosphate + 0.0079397 S-Adenosyl-L-methionine + 41.2914 ATP + 0.0079397 Nicotinamide adenine dinucleotide + 0.042403 GTP + 0.26101 L-glutamate(1-) + 0.26101 L-glutamine + 0.013437 dTTP + 0.026124 CTP + 0.013437 dATP + 0.013437 dCTP + 0.013437 dGTP + 0.0079397 Adenosylcobalamin + 0.14833 L-aspartate(1-) + 0.0079397 Putrescine + 0.0079397 10-Formyltetrahydrofolate + 0.0079397 5,6,7,8-Tetrahydrofolate + 0.26756 L-alanine + 0.40933 Glycine + 0.081948 L-histidine + 0.34746 L-leucine + 0.18684 L-threonine + 0.0079397 2-Demethylmenaquinone 8 + 0.0079397 Menaquinone 8 + 0.056954 L-cysteine + 0.1934 L-argininium(1+) + 0.14833 L-asparagine + 0.0079397 calcium(2+) + 0.0079397 potassium + 0.0085871 Phosphatidylglycerol (dioctadecanoyl, n-C18:0) + 0.0085871 cardiolipin (tetraoctadecanoyl, n-C18:0) + 0.0085871 Phosphatidylglycerol (14-methyl-hexadecanoyl, anteiso-C17) + 0.0085871 cardiolipin (14-methyl-hexadecanoyl, anteiso-C17) + 0.0085871 Phosphatidylglycerol (15-methyl-hexadecanoyl, iso-C17) + 0.0085871 cardiolipin (15-methyl-hexadecanoyl, iso-C17) + 0.0079397 Co2+ + 0.028225 UTP + 0.0079397 Ubiquinone-8 + 0.0079397 Cu2+ + 0.0079397 Flavin adenine dinucleotide oxidized + 0.3237 L-lysinium(1+) + 0.0079397 Fe2+ + 0.0079397 Protoheme + 0.0079397 Fe3+ + 0.21675 L-serine + 0.1135 L-methionine + 0.0079397 Reduced glutathione + 0.17619 L-phenylalanine + 0.16103 L-proline + 0.11104 L-tyrosine + 0.27043 L-isoleucine + 0.0018061 Undecaprenyl diphosphate + 0.0079397 5-Methyltetrahydrofolate + 0.0079397 magnesium + 0.0079397 Mn2+ + 0.0018061 Peptidoglycan polymer (n subunits) + 0.0079397 Pyridoxal 5'-phosphate + 0.0085871 phosphatidylethanolamine (dioctadecanoyl, n-C18:0) + 0.0085871 Phosphatidylethanolamine (14-methyl-hexadecanoyl, anteiso-C17) + 0.0085871 Phosphatidylethanolamine (15-methyl-hexadecanoyl, iso-C17) + 0.0079397 Riboflavin + 0.0079397 Siroheme + 0.0079397 sulfate + 0.0079397 Spermidine + 0.0018061 Stearoyllipoteichoic acid (n=24), linked, unsubstituted + 0.0018061 Anteisoheptadecanoyllipoteichoic acid (n=24), linked, unsubstituted + 0.0018061 Isoheptadecanoyllipoteichoic acid (n=24), linked, unsubstituted + 0.0018061 Stearoyllipoteichoic acid (n=24), linked, glucose substituted + 0.0018061 Anteisoheptadecanoyllipoteichoic acid (n=24), linked, glucose substituted + 0.0018061 Isoheptadecanoyllipoteichoic acid (n=24), linked, glucose substituted + 0.0018061 Stearoyllipoteichoic acid (n=24), linked, D-alanine substituted + 0.0018061 Anteisoheptadecanoyllipoteichoic acid (n=24), linked, D-alanine substituted + 0.0018061 Isoheptadecanoyllipoteichoic acid (n=24), linked, D-alanine substituted + 0.0018061 minor teichoic acid (acetylgalactosamine glucose phosphate, n=30) + 0.0018061 Stearoyllipoteichoic acid (n=24), linked, N-acetyl-D-glucosamine + 0.0018061 Anteisoheptadecanoyllipoteichoic acid (n=24), linked, N-acetyl-D-glucosamine + 0.0018061 Isoheptadecanoyllipoteichoic acid (n=24), linked, N-acetyl-D-glucosamine + 0.0018061 glycerol teichoic acid (n=45), linked, D-ala substituted + 0.0018061 glycerol teichoic acid (n=45), linked, glucose substituted + 0.0018061 glycerol teichoic acid (n=45), linked, unsubstituted + 0.054496 L-tryptophan + 0.30772 L-valine + 0.0079397 Zinc + DNA replication + Protein biosynthesis + 0.0079397 Chloride + RNA transcription => 41.257 proton + 41.2491 hydrogenphosphate + 0.18489 Diphosphate + 41.257 ADP + 0.0079397 apoprotein + 0.0079397 Cobinamide + Produced biomass + 0.0079397 5,6-Dimethylbenzimidazole + 0.0072242 Peptidoglycan polymer (n-1 subunits)